CG (cumbof/muODE): gondoate biosynthesis (anaerobic)
Organism: an organism or community that the file does not name
75 reactions and 6 genes.

reaction | equation | compartment | EC | gene rule | PMID
rxn05324_c0: Dodecanoyl-[acyl-carrier protein]:malonyl-CoA C-acyltransferase(decarboxylating, oxoacyl- and enoyl-reducing) | H+ + NADH + (2E)-Dodecenoyl-[acp] -> NAD + Dodecanoyl-ACP | cytosol | 1.3.1.9 | CP102272_1_292 or CP102272_1_3708 or CP102272_1_5391 | -
rxn05345_c0: dodecanoyl-[acyl-carrier-protein]:malonyl-[acyl-carrier-protein] C-acyltransferase (decarboxylating) | H+ + Dodecanoyl-ACP + Malonyl-acyl-carrierprotein- -> CO2 + 3-oxotetradecanoyl-acp + ACP | cytosol | 2.3.1.179, 2.3.1.41 | CP102272_1_292 or CP102272_1_3708 or CP102272_1_5388 or CP102272_1_5389 or CP102272_1_5393 | -
rxn05342_c0: (3R)-3-Hydroxytetradecanoyl-[acyl-carrier-protein]:NADP+ oxidoreductase | NADP + HMA <-> H+ + NADPH + 3-oxotetradecanoyl-acp | cytosol | 1.1.1.100 | CP102272_1_292 or CP102272_1_3708 or CP102272_1_5389 | -
rxn05329_c0: (3R)-3-Hydroxybutanoyl-[acyl-carrier-protein] hydro-lyase | (R)-3-Hydroxybutanoyl-[acyl-carrier protein] -> H2O + But-2-enoyl-[acyl-carrier protein] | cytosol | 4.2.1.59 | - | -
rxn05322_c0: Butyryl-[acyl-carrier protein]:malonyl-CoA C-acyltransferase(decarboxylating, oxoacyl- and enoyl-reducing) | H+ + NADH + But-2-enoyl-[acyl-carrier protein] -> NAD + Butyryl-ACP | cytosol | 1.3.1.9 | CP102272_1_292 or CP102272_1_3708 or CP102272_1_5391 | -
rxn05346_c0: butyryl-[acyl-carrier protein]:malonyl-[acyl-carrier-protein] C-acyltransferase (decarboxylating) | H+ + Butyryl-ACP + Malonyl-acyl-carrierprotein- -> CO2 + 3-Oxohexanoyl-[acp] + ACP | cytosol | 2.3.1.179, 2.3.1.41 | CP102272_1_292 or CP102272_1_3708 or CP102272_1_5388 or CP102272_1_5389 or CP102272_1_5393 | -
rxn05337_c0: (3R)-3-Hydroxyhexanoyl-[acyl-carrier-protein]:NADP+ oxidoreductase | NADP + D-3-Hydroxyhexanoyl-[acp] <-> H+ + NADPH + 3-Oxohexanoyl-[acp] | cytosol | 1.1.1.100 | CP102272_1_292 or CP102272_1_3708 or CP102272_1_5389 | -
rxn07981_c0: 3-hydroxyacyl-[acyl-carrier-protein] dehydratase (n-C4:0) | (R)-3-Hydroxyacyl-[acyl-carrier protein] <-> H2O + But-2-enoyl-[acyl-carrier protein] | cytosol | 4.2.1.59 | - | -
rxn05330_c0: (3R)-3-Hydroxybutanoyl-[acyl-carrier-protein] hydro-lyase | D-3-Hydroxyhexanoyl-[acp] <-> H2O + (2E)-Hexenoyl-[acp] | cytosol | 2.3.1.85, 2.3.1.86 | CP102272_1_292 or CP102272_1_3708 or CP102272_1_5389 | -
rxn05326_c0: Hexanoyl-[acyl-carrier protein]:malonyl-CoA C-acyltransferase(decarboxylating, oxoacyl- and enoyl-reducing) | H+ + NADH + (2E)-Hexenoyl-[acp] -> NAD + Hexanoyl-ACP | cytosol | 1.3.1.9 | CP102272_1_292 or CP102272_1_3708 or CP102272_1_5391 | -
rxn05350_c0: hexanoyl-[acyl-carrier protein]:malonyl-[acyl-carrier-protein] C-acyltransferase (decarboxylating) | H+ + Hexanoyl-ACP + Malonyl-acyl-carrierprotein- -> CO2 + 3-oxooctanoyl-acp + ACP | cytosol | 2.3.1.179, 2.3.1.41 | CP102272_1_292 or CP102272_1_3708 or CP102272_1_5388 or CP102272_1_5389 or CP102272_1_5393 | -
rxn05341_c0: (3R)-3-Hydroxyoctanoyl-[acyl-carrier-protein]:NADP+ oxidoreductase | NADP + (R)-3-Hydroxyoctanoyl-[acyl-carrier protein] <-> H+ + NADPH + 3-oxooctanoyl-acp | cytosol | 1.1.1.100 | CP102272_1_292 or CP102272_1_3708 or CP102272_1_5389 | -
rxn05332_c0: (3R)-3-Hydroxypalmitoyl-[acyl-carrier-protein] hydro-lyase | R-3-hydroxypalmitoyl-acyl-carrierprotein- <-> H2O + (2E)-Hexadecenoyl-[acp] | cytosol | 2.3.1.85, 2.3.1.86 | CP102272_1_292 or CP102272_1_3708 or CP102272_1_5389 | -
rxn05328_c0: Hexadecanoyl-[acyl-carrier protein]:malonyl-CoA C-acyltransferase(decarboxylating, oxoacyl- and enoyl-reducing) | H+ + NADH + (2E)-Hexadecenoyl-[acp] -> NAD + hexadecanoyl-acp | cytosol | 1.3.1.9 | CP102272_1_292 or CP102272_1_3708 or CP102272_1_5391 | -
rxn08392_c0: trans hexadecenoyl-[acp] reductase | H+ + NADH + (2E)-Hexadecenoyl-[acp] -> NAD + Palmitoyl-ACP | cytosol | 1.3.1.9 | CP102272_1_5391 | -
rxn08001_c0: 3-oxoacyl-[acyl-carrier-protein] synthase (n-C18:0) | H+ + Malonyl-acyl-carrierprotein- + Palmitoyl-ACP -> CO2 + ACP + 3-Oxooctadecanoyl-[acyl-carrier protein] | cytosol | 2.3.1.179, 2.3.1.41 | CP102272_1_5388 | -
rxn07992_c0: 3-oxoacyl-[acyl-carrier-protein] reductase (n-C18:0) | H+ + NADPH + 3-Oxooctadecanoyl-[acyl-carrier protein] <-> NADP + R-3-Hydroxyoctadecanoyl-acyl-carrierprotein- | cytosol | 1.1.1.100 | CP102272_1_5389 | -
rxn07979_c0: 3-hydroxyacyl-[acyl-carrier-protein] dehydratase (n-C18:0) | R-3-Hydroxyoctadecanoyl-acyl-carrierprotein- -> H2O + trans-octadec-2-enoyl-[acyl-carrier protein] | cytosol | 4.2.1.59 | - | -
rxn05334_c0: (3R)-3-Hydroxybutanoyl-[acyl-carrier-protein] hydro-lyase | (R)-3-Hydroxyoctanoyl-[acyl-carrier protein] -> H2O + (2E)-Octenoyl-[acp] | cytosol | 2.3.1.85, 2.3.1.86 | CP102272_1_292 or CP102272_1_3708 or CP102272_1_5389 | -
rxn05325_c0: Octanoyl-[acyl-carrier protein]:malonyl-CoA C-acyltransferase(decarboxylating, oxoacyl- and enoyl-reducing) | H+ + NADH + (2E)-Octenoyl-[acp] -> NAD + Octanoyl-ACP | cytosol | 1.3.1.9 | CP102272_1_292 or CP102272_1_3708 or CP102272_1_5391 | -
rxn05343_c0: Octanoyl-[acyl-carrier protein]:malonyl-[acyl-carrier-protein] C-acyltransferase (decarboxylating) | H+ + Octanoyl-ACP + Malonyl-acyl-carrierprotein- -> CO2 + 3-oxodecanoyl-acp + ACP | cytosol | 2.3.1.179, 2.3.1.41 | CP102272_1_292 or CP102272_1_3708 or CP102272_1_5388 or CP102272_1_5389 or CP102272_1_5393 | -
rxn05338_c0: (3R)-3-Hydroxydecanoyl-[acyl-carrier-protein]:NADP+ oxidoreductase | H+ + NADPH + 3-oxodecanoyl-acp -> NADP + (R)-3-Hydroxydecanoyl-[acyl-carrier protein] | cytosol | 1.1.1.100 | CP102272_1_292 or CP102272_1_3708 or CP102272_1_5389 | -
rxn05333_c0: (3R)-3-Hydroxybutanoyl-[acyl-carrier-protein] hydro-lyase | (R)-3-Hydroxydecanoyl-[acyl-carrier protein] <-> H2O + (2E)-Decenoyl-[acp] | cytosol | 2.3.1.85, 2.3.1.86 | CP102272_1_292 or CP102272_1_3708 or CP102272_1_5389 | -
rxn05327_c0: Decanoyl-[acyl-carrier protein]:malonyl-CoA C-acyltransferase(decarboxylating, oxoacyl- and enoyl-reducing) | H+ + NADH + (2E)-Decenoyl-[acp] -> NAD + Decanoyl-ACP | cytosol | 1.3.1.9 | CP102272_1_292 or CP102272_1_3708 or CP102272_1_5391 | -
rxn05348_c0: Decanoyl-[acyl-carrier protein]:malonyl-[acyl-carrier-protein] C-acyltransferase (decarboxylating) | H+ + Decanoyl-ACP + Malonyl-acyl-carrierprotein- -> CO2 + 3-oxododecanoyl-acp + ACP | cytosol | 2.3.1.179, 2.3.1.41 | CP102272_1_292 or CP102272_1_3708 or CP102272_1_5388 or CP102272_1_5389 or CP102272_1_5393 | -
rxn05340_c0: (3R)-3-Hydroxydodecanoyl-[acyl-carrier-protein]:NADP+ oxidoreductase | NADP + D-3-Hydroxydodecanoyl-[acp] <-> H+ + NADPH + 3-oxododecanoyl-acp | cytosol | 1.1.1.100 | CP102272_1_292 or CP102272_1_3708 or CP102272_1_5389 | -
rxn05335_c0: (3R)-3-Hydroxypalmitoyl-[acyl-carrier-protein] hydro-lyase | HMA <-> H2O + (2E)-Tetradecenoyl-[acp] | cytosol | 2.3.1.85, 2.3.1.86 | CP102272_1_292 or CP102272_1_3708 or CP102272_1_5389 | -
rxn05323_c0: Tetradecanoyl-[acyl-carrier protein]:malonyl-CoA C-acyltransferase(decarboxylating, oxoacyl- and enoyl-reducing) | H+ + NADH + (2E)-Tetradecenoyl-[acp] -> NAD + Myristoyl-ACP | cytosol | 1.3.1.9 | CP102272_1_292 or CP102272_1_3708 or CP102272_1_5391 | -
rxn05344_c0: Tetradecanoyl-[acyl-carrier protein]:malonyl-[acyl-carrier-protein] C-acyltransferase (decarboxylating) | H+ + Myristoyl-ACP + Malonyl-acyl-carrierprotein- -> CO2 + 3-oxohexadecanoyl-acp + ACP | cytosol | 2.3.1.179, 2.3.1.41 | CP102272_1_292 or CP102272_1_3708 or CP102272_1_5388 or CP102272_1_5389 or CP102272_1_5393 | -
rxn05336_c0: (3R)-3-Hydroxypalmitoyl-[acyl-carrier-protein]:NADP+ oxidoreductase | NADP + R-3-hydroxypalmitoyl-acyl-carrierprotein- <-> H+ + NADPH + 3-oxohexadecanoyl-acp | cytosol | 1.1.1.100 | CP102272_1_292 or CP102272_1_3708 or CP102272_1_5389 | -
rxn05339_c0: (3R)-3-Hydroxybutanoyl-[acyl-carrier protein]:NADP+ oxidoreductase | NADP + (R)-3-Hydroxybutanoyl-[acyl-carrier protein] <-> H+ + NADPH + Acetoacetyl-ACP | cytosol | 1.1.1.100 | CP102272_1_292 or CP102272_1_3708 or CP102272_1_5389 | -
rxn05347_c0: Acyl-[acyl-carrier-protein]:malonyl-[acyl-carrier-protein] C-acyltransferase (decarboxylating) | H+ + Malonyl-acyl-carrierprotein- + Acetyl-ACP -> CO2 + Acetoacetyl-ACP + ACP | cytosol | 2.3.1.179, 2.3.1.41 | CP102272_1_292 or CP102272_1_3708 or CP102272_1_5388 or CP102272_1_5389 or CP102272_1_5393 | -
rxn05360_c0: 4-methyl-3-oxo-hexanoyl-ACP:NADP+ oxidoreductase | H+ + NADPH + 4-methyl-3-oxo-hexanoyl-ACP <-> NADP + 4-methyl-3-hydroxy-hexanoyl-ACP | cytosol | 1.1.1.100 | CP102272_1_5389 | -
rxn05364_c0: 6-methyl-3-oxo-octanoyl-ACP:NADP+ oxidoreductase | H+ + NADPH + 6-methyl-3-oxo-octanoyl-ACP <-> NADP + 6-methyl-3-hydroxy-octanoyl-ACP | cytosol | 1.1.1.100 | CP102272_1_5389 | -
rxn05368_c0: 8-methyl-3-oxo-decanoyl-ACP:NADP+ oxidoreductase | H+ + NADPH + 8-methyl-3-oxo-decanoyl-ACP <-> NADP + 8-methyl-3-hydroxy-decanoyl-ACP | cytosol | 1.1.1.100 | CP102272_1_5389 | -
rxn05372_c0: 10-methyl-3-oxo-dodecanoyl-ACP:NADP+ oxidoreductase | H+ + NADPH + 10-methyl-3-oxo-dodecanoyl-ACP <-> NADP + 10-methyl-3-hydroxy-dodecanoyl-ACP | cytosol | 1.1.1.100 | CP102272_1_5389 | -
rxn05376_c0: 12-methyl-3-oxo-tetra-decanoyl-ACP:NADP+ oxidoreductase | H+ + NADPH + 12-methyl-3-oxo-tetra-decanoyl-ACP <-> NADP + 12-methyl-3-hydroxy-tetra-decanoyl-ACP | cytosol | 1.1.1.100 | CP102272_1_5389 | -
rxn05380_c0: 14-methyl-3-oxo-hexa-decanoyl-ACP:NADP+ oxidoreductase | H+ + NADPH + 14-methyl-3-oxo-hexa-decanoyl-ACP <-> NADP + 14-methyl-3-hydroxy-hexa-decanoyl-ACP | cytosol | 1.1.1.100 | CP102272_1_5389 | -
rxn05385_c0: 5-methyl-3-oxo-hexanoyl-ACP:NADP+ oxidoreductase | H+ + NADPH + 5-methyl-3-oxo-hexanoyl-ACP <-> NADP + 5-methyl-3-hydroxy-hexanoyl-ACP | cytosol | 1.1.1.100 | CP102272_1_5389 | -
rxn05389_c0: 7-methyl-3-oxo-octanoyl-ACP:NADP+ oxidoreductase | H+ + NADPH + 7-methyl-3-oxo-octanoyl-ACP <-> NADP + 7-methyl-3-hydroxy-octanoyl-ACP | cytosol | 1.1.1.100 | CP102272_1_5389 | -
rxn05393_c0: 9-methyl-3-oxo-decanoyl-ACP:NADP+ oxidoreductase | H+ + NADPH + 9-methyl-3-oxo-decanoyl-ACP <-> NADP + 9-methyl-3-hydroxy-decanoyl-ACP | cytosol | 1.1.1.100 | CP102272_1_5389 | -
rxn05397_c0: 11-methyl-3-oxo-dodecanoyl-ACP:NADP+ oxidoreductase | H+ + NADPH + 11-methyl-3-oxo-dodecanoyl-ACP <-> NADP + 11-methyl-3-hydroxy-dodecanoyl-ACP | cytosol | 1.1.1.100 | CP102272_1_5389 | -
rxn05401_c0: 13-methyl-3-oxo-tetra-decanoyl-ACP:NADP+ oxidoreductase | H+ + NADPH + 13-methyl-3-oxo-tetra-decanoyl-ACP <-> NADP + 13-methyl-3-hydroxy-tetra-decanoyl-ACP | cytosol | 1.1.1.100 | CP102272_1_5389 | -
rxn05405_c0: 15-methyl-3-oxo-hexa-decanoyl-ACP:NADP+ oxidoreductase | H+ + NADPH + 15-methyl-3-oxo-hexa-decanoyl-ACP <-> NADP + 15-methyl-3-hydroxy-hexa-decanoyl-ACP | cytosol | 1.1.1.100 | CP102272_1_5389 | -
rxn05410_c0: 4-methyl-3-oxo-pentanoyl-ACP:NADP+ oxidoreductase | H+ + NADPH + 4-methyl-3-oxo-pentanoyl-ACP <-> NADP + 4-methyl-3-hydroxy-pentanoyl-ACP | cytosol | 1.1.1.100 | CP102272_1_5389 | -
rxn05414_c0: 6-methyl-3-oxo-heptanoyl-ACP:NADP+ oxidoreductase | H+ + NADPH + 6-methyl-3-oxo-heptanoyl-ACP <-> NADP + 6-methyl-3-hydroxy-heptanoyl-ACP | cytosol | 1.1.1.100 | CP102272_1_5389 | -
rxn05418_c0: 8-methyl-3-oxo-nonanoyl-ACP:NADP+ oxidoreductase | H+ + NADPH + 8-methyl-3-oxo-nonanoyl-ACP <-> NADP + 8-methyl-3-hydroxy-nonanoyl-ACP | cytosol | 1.1.1.100 | CP102272_1_5389 | -
rxn05422_c0: 10-methyl-3-oxo-undecanoyl-ACP:NADP+ oxidoreductase | H+ + NADPH + 10-methyl-3-oxo-undecanoyl-ACP <-> NADP + 10-methyl-3-hydroxy-undecanoyl-ACP | cytosol | 1.1.1.100 | CP102272_1_5389 | -
rxn05426_c0: 12-methyl-3-oxo-tridecanoyl-ACP:NADP+ oxidoreductase | H+ + NADPH + 12-methyl-3-oxo-tridecanoyl-ACP <-> NADP + 12-methyl-3-hydroxy-tridecanoyl-ACP | cytosol | 1.1.1.100 | CP102272_1_5389 | -
rxn05430_c0: 14-methyl-3-oxo-pentadecanoyl-ACP:NADP+ oxidoreductase | H+ + NADPH + 14-methyl-3-oxo-pentadecanoyl-ACP <-> NADP + 14-methyl-3-hydroxy-pentadecanoyl-ACP | cytosol | 1.1.1.100 | CP102272_1_5389 | -
rxn05461_c0: 3-Hydroxyoctodecanoyl-ACP:NADP+ oxidoreductase | H+ + NADPH + 3-Oxooctodecanoyl-ACP <-> NADP + 3-Hydroxyoctodecanoyl-ACP | cytosol | 1.1.1.100 | CP102272_1_5389 | -
rxn05994_c0: acyl-[acyl-carrier-protein]:NAD+ oxidoreductase | H+ + NADH + trans-2,3-Dehydroacyl-[acyl-carrier protein] -> NAD + Acyl-[acyl-carrier protein] | cytosol | 1.3.1.9 | CP102272_1_5391 | -
rxn06698_c0: (3R)-3-Hydroxypalmitoyl-[acyl-carrier protein] hydro-lyase | R-3-hydroxypalmitoyl-acyl-carrierprotein- <-> H2O + 2-Hexadecenoyl-[acyl-carrier protein] | cytosol | 4.2.1.59 | - | -
rxn07579_c0: rxn07579 | H+ + NADH + (2E)-Octadecenoyl-[acp] -> NAD + Stearoyl-[acyl-carrier protein] | cytosol | 1.3.1.9 | CP102272_1_5391 | -
rxn07997_c0: 3-oxoacyl-[acyl-carrier-protein] synthase (n-C12:1) | H+ + Malonyl-acyl-carrierprotein- + cis-dec-3-enoyl-[acyl-carrier protein] -> CO2 + ACP + 3-oxo-cis-dodec-5-enoyl-[acyl-carrier protein] | cytosol | 2.3.1.179, 2.3.1.41 | CP102272_1_5388 | -
rxn07987_c0: 3-oxoacyl-[acyl-carrier-protein] reductase (n-C12:1) | H+ + NADPH + 3-oxo-cis-dodec-5-enoyl-[acyl-carrier protein] <-> NADP + (R)-3-hydroxy-cis-dodec-5-enoyl-[acyl-carrier protein] | cytosol | 1.1.1.100 | CP102272_1_5389 | -
rxn07976_c0: 3-hydroxyacyl-[acyl-carrier-protein] dehydratase (n-C12:1) | (R)-3-hydroxy-cis-dodec-5-enoyl-[acyl-carrier protein] -> H2O + trans-3-cis-5-dodecenoyl-[acyl-carrier protein] | cytosol | 4.2.1.59 | - | -
rxn08386_c0: enoyl-[acyl-carrier-protein] reductase (NADH) (n-C12:1) | H+ + NADH + trans-3-cis-5-dodecenoyl-[acyl-carrier protein] <-> NAD + cis-dodec-5-enoyl-[acyl-carrier protein] | cytosol | 1.3.1.9 | CP102272_1_5391 | -
rxn07998_c0: 3-oxoacyl-[acyl-carrier-protein] synthase (n-C14:1) | H+ + Malonyl-acyl-carrierprotein- + cis-dodec-5-enoyl-[acyl-carrier protein] -> CO2 + ACP + 3-oxo-cis-myristol-7-eoyl-[acyl-carrier protein] | cytosol | 2.3.1.179, 2.3.1.41 | CP102272_1_5388 | -
rxn07989_c0: 3-oxoacyl-[acyl-carrier-protein] reductase (n-C14:1) | H+ + NADPH + 3-oxo-cis-myristol-7-eoyl-[acyl-carrier protein] <-> NADP + (R)-3-hydroxy-cis-myristol-7-eoyl-[acyl-carrier protein] | cytosol | 1.1.1.100 | CP102272_1_5389 | -
rxn07977_c0: 3-hydroxyacyl-[acyl-carrier-protein] dehydratase (n-C14:1) | (R)-3-hydroxy-cis-myristol-7-eoyl-[acyl-carrier protein] -> H2O + trans-3-cis-7-myristoleoyl-[acyl-carrier protein] | cytosol | 4.2.1.59 | - | -
rxn08390_c0: enoyl-[acyl-carrier-protein] reductase (NADH) (n-C14:1) | H+ + NADH + trans-3-cis-7-myristoleoyl-[acyl-carrier protein] <-> NAD + Tetradecenoyl-ACP | cytosol | 1.3.1.9 | CP102272_1_5391 | -
rxn08000_c0: 3-oxoacyl-[acyl-carrier-protein] synthase (n-C16:1) | H+ + Malonyl-acyl-carrierprotein- + Tetradecenoyl-ACP -> CO2 + ACP + 3-oxo-cis-palm-9-eoyl-[acyl-carrier protein] | cytosol | 2.3.1.179, 2.3.1.41 | CP102272_1_5388 | -
rxn07991_c0: 3-oxoacyl-[acyl-carrier-protein] reductase (n-C16:1) | H+ + NADPH + 3-oxo-cis-palm-9-eoyl-[acyl-carrier protein] <-> NADP + (R)-3-hydroxy-cis-palm-9-eoyl-[acyl-carrier protein] | cytosol | 1.1.1.100 | CP102272_1_5389 | -
rxn07978_c0: 3-hydroxyacyl-[acyl-carrier-protein] dehydratase (n-C16:1) | (R)-3-hydroxy-cis-palm-9-eoyl-[acyl-carrier protein] -> H2O + trans-3-cis-9-palmitoleoyl-[acyl-carrier protein] | cytosol | 4.2.1.59 | - | -
rxn08394_c0: enoyl-[acyl-carrier-protein] reductase (NADH) (n-C16:1) | H+ + NADH + trans-3-cis-9-palmitoleoyl-[acyl-carrier protein] <-> NAD + Hexadecenoyl-ACP | cytosol | 1.3.1.9 | CP102272_1_5391 | -
rxn08002_c0: 3-oxoacyl-[acyl-carrier-protein] synthase (n-C18:1) | H+ + Malonyl-acyl-carrierprotein- + Hexadecenoyl-ACP -> CO2 + ACP + 3-oxo-cis-vacc-11-enoyl-[acyl-carrier protein] | cytosol | 2.3.1.179, 2.3.1.41 | CP102272_1_5388 | -
rxn07993_c0: 3-oxoacyl-[acyl-carrier-protein] reductase (n-C18:1) | H+ + NADPH + 3-oxo-cis-vacc-11-enoyl-[acyl-carrier protein] <-> NADP + (R)-3-hydroxy-cis-vacc-11-enoyl-[acyl-carrier protein] | cytosol | 1.1.1.100 | CP102272_1_5389 | -
rxn07980_c0: 3-hydroxyacyl-[acyl-carrier-protein] dehydratase (n-C18:1) | (R)-3-hydroxy-cis-vacc-11-enoyl-[acyl-carrier protein] -> H2O + trans-3-cis-11-vacceoyl-[acyl-carrier protein] | cytosol | 4.2.1.59 | - | -
rxn08398_c0: enoyl-[acyl-carrier-protein] reductase (NADH) (n-C18:1) | H+ + NADH + trans-3-cis-11-vacceoyl-[acyl-carrier protein] <-> NAD + Octadecenoyl-ACP | cytosol | 1.3.1.9 | CP102272_1_5391 | -
rxn13667_c0: b-ketoacyl synthetase (Iso-C14:0) | 12 H+ + 8 NADPH + 4 Malonyl-acyl-carrierprotein- + Iso-C6:0 ACP -> 4 H2O + 4 CO2 + 8 NADP + 4 ACP + Iso-C14:0 ACP | cytosol | 2.3.1.179, 2.3.1.41 | CP102272_1_5388 | -
rxn13668_c0: b-ketoacyl synthetase (Iso-C15:0) | 12 H+ + 8 NADPH + 4 Malonyl-acyl-carrierprotein- + Iso-C7:0 ACP -> 4 H2O + 4 CO2 + 8 NADP + 4 ACP + iso-C15:0 ACP | cytosol | 2.3.1.179, 2.3.1.41 | CP102272_1_5388 | -
rxn13669_c0: b-ketoacyl synthetase (C15:0) | 15 H+ + 10 NADPH + 5 Malonyl-acyl-carrierprotein- + Fatty Acid (n-C5:0 ACP) -> 5 H2O + 5 CO2 + 10 NADP + 5 ACP + pentadecanoyl-ACP (n-C15:0ACP) | cytosol | 2.3.1.179, 2.3.1.41 | CP102272_1_5388 | -
rxn13671_c0: b-ketoacyl synthetase (Iso-C16:0) | 15 H+ + 10 NADPH + 5 Malonyl-acyl-carrierprotein- + Iso-C6:0 ACP -> 5 H2O + 5 CO2 + 10 NADP + 5 ACP + Iso-C16:0 ACP | cytosol | 2.3.1.179, 2.3.1.41 | CP102272_1_5388 | -
rxn13673_c0: b-ketoacyl synthetase (C17:0) | 18 H+ + 12 NADPH + 6 Malonyl-acyl-carrierprotein- + Fatty Acid (n-C5:0 ACP) -> 6 H2O + 6 CO2 + 12 NADP + 6 ACP + heptadecanoyl-ACP (n-C17:0ACP) | cytosol | 2.3.1.179, 2.3.1.41 | CP102272_1_5388 | -

Genes: CP102272_1_292, CP102272_1_3708, CP102272_1_5391, CP102272_1_5389, CP102272_1_5388, CP102272_1_5393